Model Exported from COBRA Toolbox (hongzhonglu/yeast_GEM_multi_omics_analysis): Nitrogen metabolism
Organism: Saccharomyces cerevisiae S288C
6 reactions and 2 genes.

reaction | equation | compartment | EC | gene rule | PMID
r_1664: bicarbonate formation | CO2 + H2O <=> bicarbonate + H+ | cytoplasm | - | - | -
r_1665: bicarbonate formation | CO2 + H2O <=> bicarbonate + H+ | cytoplasm | - | - | -
r_1667: bicarbonate formation | CO2 + H2O <=> bicarbonate + H+ | cytoplasm | - | NCE103 | -
r_1668: bicarbonate formation | CO2 + H2O <=> bicarbonate + H+ | cytoplasm | - | - | -
r_4254: nitric oxide, NADH2:oxygen oxidoreductase | NADH + 2 oxygen + 2 nitric oxide => H+ + NAD + 2 nitrate | cytoplasm | - | YHB1 | -
r_4255: nitric oxide, NADPH2:oxygen oxidoreductase | NADPH + 2 oxygen + 2 nitric oxide => H+ + NADP(+) + 2 nitrate | cytoplasm | - | YHB1 | -